formaldehyde oxidation I in an organism or community that the file does not name
Subsystem of filtered-Reactions.tbl (DriesClose/Validation-PaRMMoSaHN), a genome-scale metabolic model of an organism or community that the file does not name. It holds 8 reactions and 3 genes.

1. D-glucose-6-phosphate aldose-ketose-isomerase, EC 5.3.1.9
   D-glucose-6-phosphate ⇌ D-fructose-6-phosphate  (cytosol)
   Genes: MAHDIM_12300

2. beta-D-Glucose 6-phosphate ketol-isomerase, EC 5.3.1.9
   beta-D-Glucose 6-phosphate ⇌ D-fructose-6-phosphate  (cytosol)
   Genes: MAHDIM_12300

3. D-glucose-6-phosphate:NADP+ 1-oxidoreductase, EC 1.1.1.49
   NADP + D-glucose-6-phosphate ⇌ H+ + NADPH + 6-phospho-D-glucono-1-5-lactone  (cytosol)
   Genes: MAHDIM_12595

4. 6-Phospho-D-glucono-1,5-lactone lactonohydrolase, EC 3.1.1.31
   H2O + 6-phospho-D-glucono-1-5-lactone → H+ + 6-Phospho-D-gluconate  (cytosol)
   Genes: MAHDIM_12245

5. beta-D-Glucose-6-phosphate:NADP+ 1-oxoreductase, EC 1.1.1.49
   NADP + beta-D-Glucose 6-phosphate ⇌ H+ + NADPH + 6-phospho-D-glucono-1-5-lactone  (cytosol)
   Genes: MAHDIM_12595

6. D-glucose-6-phosphate:NADP+ 1-oxidoreductase, EC 1.1.1.49
   NADP + 6-O-phosphonato-alpha-D-glucopyranose ⇌ H+ + NADPH + 6-phospho-D-glucono-1-5-lactone  (cytosol)
   Genes: MAHDIM_12595

7. alpha-D-Glucose 6-phosphate ketol-isomerase, EC 5.3.1.9
   D-glucose-6-phosphate ⇌ beta-D-Glucose 6-phosphate  (cytosol)
   Genes: MAHDIM_12300

8. alpha-D-Glucose 6-phosphate ketol-isomerase, EC 5.3.1.9
   6-O-phosphonato-alpha-D-glucopyranose ⇌ 6-O-phosphonato-beta-D-fructofuranose  (cytosol)
   Genes: MAHDIM_12300